Metabolic pathways - Culicoides brevitarsis (part 9 of 9)
KEGG pathway cbri01100
Organism: Culicoides brevitarsis (Eukaryotes > Animals > Insects > Diptera)
Derived from the reference map by orthology, which does not show that the pathway is active here.

[Further reactions]
- Protein lysine <=> Protein N6-methyl-L-lysine. Protein lysine + S-Adenosyl-L-methionine <=> Protein N6-methyl-L-lysine + S-Adenosyl-L-homocysteine (R03875, EC 2.1.1.354, 2.1.1.355, 2.1.1.356, 2.1.1.357, 2.1.1.360, 2.1.1.361, 2.1.1.367, 2.1.1.60). Catalysed by [histone H3]-lysine9 N-methyltransferase (ecotropic virus integration site 1 protein): 134828416; [histone H3]-lysine4 N-trimethyltransferase ASH1L: ash1 (134826926); [histone H3]-lysine4 N-trimethyltransferase MLL1: trx (134828148); [histone H3]-lysine4 N-trimethyltransferase MLL3: 134827506; [histone H3]-lysine9 N-trimethyltransferase SUV39H: Su(var)3-9 (134835933); [histone H3]-lysine9 N-trimethyltransferase EHMT: G9a (134833056); [histone H3]-lysine4 N-trimethyltransferase SETD1: Set1 (134828640); [histone H3]-lysine36 N-dimethyltransferase NSD2: NSD (134833491); [histone H3]-lysine4/36 N-trimethyltransferase SMYD: 134836470, 134838187; [histone H3]-lysine79 N-trimethyltransferase: gpp (134833106); [histone H4]-lysine20 N-methyltransferase SETD8: Set8 (134828056); [histone H3]-lysine27 N-trimethyltransferase EZH2: E(z) (134835828); [histone H3]-lysine36 N-dimethyltransferase SETMAR: 134835036; calmodulin-lysine N-methyltransferase: 134831706.
- Protein N6-methyl-L-lysine <=> Protein N6,N6-dimethyl-L-lysine. S-Adenosyl-L-methionine + Protein N6-methyl-L-lysine <=> S-Adenosyl-L-homocysteine + Protein N6,N6-dimethyl-L-lysine (R04866, EC 2.1.1.354, 2.1.1.355, 2.1.1.356, 2.1.1.357, 2.1.1.360, 2.1.1.362, 2.1.1.60). Catalysed by [histone H3]-lysine4 N-trimethyltransferase ASH1L: ash1; [histone H3]-lysine4 N-trimethyltransferase MLL1: trx; [histone H3]-lysine4 N-trimethyltransferase MLL3: 134827506; [histone H3]-lysine9 N-trimethyltransferase SUV39H: Su(var)3-9; [histone H3]-lysine9 N-trimethyltransferase EHMT: G9a; [histone H3]-lysine4 N-trimethyltransferase SETD1: Set1; [histone H3]-lysine36 N-dimethyltransferase NSD2: NSD; [histone H3]-lysine4/36 N-trimethyltransferase SMYD: 134836470, 134838187; [histone H3]-lysine79 N-trimethyltransferase: gpp; [histone H4]-N-methyl-L-lysine20 N-methyltransferase: Hmt4-20 (134834061); [histone H3]-lysine27 N-trimethyltransferase EZH2: E(z); [histone H3]-lysine36 N-dimethyltransferase SETMAR: 134835036; calmodulin-lysine N-methyltransferase: 134831706.
- Protein N6,N6-dimethyl-L-lysine <=> Protein N6,N6,N6-trimethyl-L-lysine. S-Adenosyl-L-methionine + Protein N6,N6-dimethyl-L-lysine <=> S-Adenosyl-L-homocysteine + Protein N6,N6,N6-trimethyl-L-lysine (R04867, EC 2.1.1.354, 2.1.1.355, 2.1.1.356, 2.1.1.360, 2.1.1.366, 2.1.1.60). Catalysed by [histone H3]-lysine4 N-trimethyltransferase ASH1L: ash1; [histone H3]-lysine4 N-trimethyltransferase MLL1: trx; [histone H3]-lysine4 N-trimethyltransferase MLL3: 134827506; [histone H3]-lysine9 N-trimethyltransferase SUV39H: Su(var)3-9; [histone H3]-lysine9 N-trimethyltransferase EHMT: G9a; [histone H3]-N6,N6-dimethyl-lysine9 N-methyltransferase: egg (134831914); [histone H3]-lysine4 N-trimethyltransferase SETD1: Set1; [histone H3]-lysine36 N-dimethyltransferase NSD2: NSD; [histone H3]-lysine4/36 N-trimethyltransferase SMYD: 134836470, 134838187; [histone H3]-lysine79 N-trimethyltransferase: gpp; [histone H3]-lysine27 N-trimethyltransferase EZH2: E(z); calmodulin-lysine N-methyltransferase: 134831706.
- Glutaminyl-tRNA <=> L-Glutamyl-tRNA(Gln). Glutaminyl-tRNA + L-Glutamate + Orthophosphate + ADP <=> L-Glutamyl-tRNA(Gln) + L-Glutamine + ATP + H2O (R03905, EC 6.3.5.7). Catalysed by aspartyl-tRNA(Asn)/glutamyl-tRNA(Gln) amidotransferase subunit A: GatA (134835697); aspartyl-tRNA(Asn)/glutamyl-tRNA(Gln) amidotransferase subunit B: GatB (134834322); aspartyl-tRNA(Asn)/glutamyl-tRNA(Gln) amidotransferase subunit C: GatC (134827234).
- 3-Hydroxyisovaleryl-CoA <=> 3-Methylcrotonyl-CoA. 3-Hydroxyisovaleryl-CoA <=> 3-Methylcrotonyl-CoA + H2O (R04137, EC 4.2.1.17). Catalysed by enoyl-CoA hydratase: Echs1; enoyl-CoA hydratase / long-chain 3-hydroxyacyl-CoA dehydrogenase: Mtpalpha.
- 2-Acyl-1-alkyl-sn-glycero-3-phosphate <=> 1-Alkyl-2-acylglycerol. 2-Acyl-1-alkyl-sn-glycero-3-phosphate + H2O <=> 1-Alkyl-2-acylglycerol + Orthophosphate (R04162, EC 3.1.3.4). Catalysed by phospholipid phosphatase: 134827151, 134834741, 134835425, 134835617.
- Globoside <=> alpha-D-Galactosyl-(1->4)-beta-D-galactosyl-(1->4)-beta-D-glucosyl-(1<->1)-ceramide. alpha-D-Galactosyl-(1->4)-beta-D-galactosyl-(1->4)-beta-D-glucosyl-(1<->1)-ceramide + N-Acetyl-D-galactosamine <=> Globoside + H2O (R04184, EC 3.2.1.52). Catalysed by hexosaminidase: 134830543, Hexo1, 134833809, 134837787.
- (2S,3S)-3-Hydroxy-2-methylbutanoyl-CoA <=> 2-Methylacetoacetyl-CoA. (2S,3S)-3-Hydroxy-2-methylbutanoyl-CoA + NAD+ <=> 2-Methylacetoacetyl-CoA + NADH + H+ (R04203, EC 1.1.1.178, 1.1.1.35). Catalysed by 3-hydroxyacyl-CoA dehydrogenase / 3-hydroxy-2-methylbutyryl-CoA dehydrogenase: scu (134833218).
- (2S,3S)-3-Hydroxy-2-methylbutanoyl-CoA <=> 2-Methylbut-2-enoyl-CoA. (2S,3S)-3-Hydroxy-2-methylbutanoyl-CoA <=> 2-Methylbut-2-enoyl-CoA + H2O (R04204, EC 4.2.1.17). Catalysed by enoyl-CoA hydratase: Echs1; enoyl-CoA hydratase / long-chain 3-hydroxyacyl-CoA dehydrogenase: Mtpalpha.
- 2-Methylbut-2-enoyl-CoA <=> (S)-2-Methylbutanoyl-CoA. (S)-2-Methylbutanoyl-CoA + Acceptor <=> 2-Methylbut-2-enoyl-CoA + Reduced acceptor (R03172, EC 1.3.8.1, 1.3.8.5, 1.3.8.7). Catalysed by butyryl-CoA dehydrogenase: 134830708, Arc42; acyl-CoA dehydrogenase: Mcad; short-chain 2-methylacyl-CoA dehydrogenase: 134829371, 134829379, 134830043, 134830045.
- 2-Aminoethylphosphonate <=> CMP-2-aminoethylphosphonate. CTP + 2-Aminoethylphosphonate <=> Diphosphate + CMP-2-aminoethylphosphonate (R04247, EC 2.7.7.14). Catalysed by ethanolamine-phosphate cytidylyltransferase: Pect.
- CMP-2-aminoethylphosphonate <=> Diacylglyceryl-2-aminoethylphosphonate. CMP-2-aminoethylphosphonate + 1,2-Diacyl-sn-glycerol <=> CMP + Diacylglyceryl-2-aminoethylphosphonate (R04920, EC 2.7.8.1). Catalysed by ethanolaminephosphotransferase: 134829527, 134830269; choline/ethanolamine phosphotransferase: bbc.
- O-1-Alk-1-enyl-2-acyl-sn-glycero-3-phosphoethanolamine <=> 1-Alkyl-2-acylglycerophosphoethanolamine. 1-Alkyl-2-acylglycerophosphoethanolamine + 2 Ferrocytochrome b5 + Oxygen + 2 H+ <=> O-1-Alk-1-enyl-2-acyl-sn-glycero-3-phosphoethanolamine + 2 Ferricytochrome b5 + 2 H2O (R04571, EC 1.14.19.77). Catalysed by plasmanylethanolamine desaturase: Kua (134837686).
- O-1-Alk-1-enyl-2-acyl-sn-glycero-3-phosphoethanolamine <=> 1-Alkenyl-2-acylglycerol. O-1-Alk-1-enyl-2-acyl-sn-glycero-3-phosphoethanolamine + CMP <=> 1-Alkenyl-2-acylglycerol + CDP-ethanolamine (R07384, EC 2.7.8.1). Catalysed by ethanolaminephosphotransferase: 134829527, 134830269; choline/ethanolamine phosphotransferase: bbc.
- O-1-Alk-1-enyl-2-acyl-sn-glycero-3-phosphoethanolamine <=> 2-Acyl-1-(1-alkenyl)-sn-glycero-3-phosphate. O-1-Alk-1-enyl-2-acyl-sn-glycero-3-phosphoethanolamine + H2O <=> 2-Acyl-1-(1-alkenyl)-sn-glycero-3-phosphate + Ethanolamine (R07385, EC 3.1.4.4). Catalysed by phospholipase D1/2: Pld; phospholipase D3/4: 134833416.
- Phosphatidylinositol-3,4,5-trisphosphate <=> 1-Phosphatidyl-D-myo-inositol 4,5-bisphosphate. Phosphatidylinositol-3,4,5-trisphosphate + H2O <=> 1-Phosphatidyl-D-myo-inositol 4,5-bisphosphate + Orthophosphate (R04513, EC 3.1.3.67). Catalysed by phosphatidylinositol-3,4,5-trisphosphate 3-phosphatase and dual-specificity protein phosphatase PTEN: Pten.
- Phosphatidylinositol-3,4,5-trisphosphate <=> 1-Phosphatidyl-D-myo-inositol 4,5-bisphosphate. ATP + 1-Phosphatidyl-D-myo-inositol 4,5-bisphosphate <=> ADP + Phosphatidylinositol-3,4,5-trisphosphate (R04545, EC 2.7.1.153). Catalysed by phosphatidylinositol-4,5-bisphosphate 3-kinase catalytic subunit alpha/beta/delta: Pi3K92E (134837026).
- D-Galactosyl-N-acetyl-D-galactosaminyl-(N-acetylneuraminyl)-D-galactosyl-D-glucosylceramide <=> N-Acetyl-D-galactosaminyl-(N-acetylneuraminyl)-D-galactosyl-D-glucosylceramide. D-Galactosyl-N-acetyl-D-galactosaminyl-(N-acetylneuraminyl)-D-galactosyl-D-glucosylceramide + H2O <=> N-Acetyl-D-galactosaminyl-(N-acetylneuraminyl)-D-galactosyl-D-glucosylceramide + D-Galactose (R04633, EC 3.2.1.23). Catalysed by beta-galactosidase: 134833575, 134834316.
- N-Acetyl-D-galactosaminyl-(N-acetylneuraminyl)-D-galactosyl-D-glucosylceramide <=> GM3. N-Acetyl-D-galactosaminyl-(N-acetylneuraminyl)-D-galactosyl-D-glucosylceramide + H2O <=> GM3 + N-Acetyl-D-galactosamine (R04586, EC 3.2.1.52). Catalysed by hexosaminidase: 134830543, Hexo1, 134833809, 134837787.
- 5-Hydroxyindoleacetaldehyde <=> 5-Hydroxyindoleacetate. 5-Hydroxyindoleacetaldehyde + NAD+ + H2O <=> 5-Hydroxyindoleacetate + H+ + NADH (R04903, EC 1.2.1.3). Catalysed by aldehyde dehydrogenase (NAD+): 134829962, Aldh; aldehyde dehydrogenase family 7 member A1: Aldh7A1.
- 5-Hydroxykynurenamine <=> 4,6-Dihydroxyquinoline. 5-Hydroxykynurenamine + H2O + Oxygen <=> 4,6-Dihydroxyquinoline + Ammonia + Hydrogen peroxide + H2O (R04908, EC 1.4.3.4). Catalysed by monoamine oxidase: shps.
- 5-Hydroxykynurenamine <=> 5-Hydroxykynurenine. 5-Hydroxykynurenamine + CO2 <=> 5-Hydroxykynurenine (R04909, EC 4.1.1.28). Catalysed by aromatic-L-amino-acid/L-tryptophan decarboxylase: 134832110.
- Se-Methyl-L-selenocysteine <=> Methaneselenol. Se-Methyl-L-selenocysteine + H2O <=> Pyruvate + Ammonia + Methaneselenol (R09366, EC 4.4.1.1, 4.4.1.13). Catalysed by kynurenine---oxoglutarate transaminase / cysteine-S-conjugate beta-lyase / glutamine---phenylpyruvate transaminase: Kyat; cystathionine gamma-lyase: 134832602, 134833031, 134834530, 134834727.
- L-Selenocystathionine <=> Selenohomocysteine. L-Selenocystathionine + H2O <=> Selenohomocysteine + Ammonia + Pyruvate (R04941, EC 4.4.1.13). Catalysed by kynurenine---oxoglutarate transaminase / cysteine-S-conjugate beta-lyase / glutamine---phenylpyruvate transaminase: Kyat.
- L-Selenomethionine <=> Methaneselenol. L-Selenomethionine + H2O <=> Methaneselenol + Ammonia + 2-Oxobutanoate (R04770, EC 4.4.1.1). Catalysed by cystathionine gamma-lyase: 134832602, 134833031, 134834530, 134834727.
- L-Selenomethionine <=> Selenomethionyl-tRNA(Met). ATP + L-Selenomethionine + tRNA(Met) <=> AMP + Diphosphate + Selenomethionyl-tRNA(Met) (R04773, EC 6.1.1.10). Catalysed by methionyl-tRNA synthetase: MetRS (134831236), MetRS-m (134836015).
- D-Urobilinogen <=> Bilirubin beta-diglucuronide. Bilirubin beta-diglucuronide + 2 H2O + 3 Reduced acceptor <=> D-Urobilinogen + 2 D-Glucuronate + 3 Acceptor (R04979, EC 3.2.1.31). Catalysed by beta-glucuronidase: 134838120.
- GA1 <=> GA2. GA1 + H2O <=> GA2 + D-Galactose (R05112, EC 3.2.1.23). Catalysed by beta-galactosidase: 134833575, 134834316.
- GA2 <=> Lactosylceramide. GA2 + H2O <=> Lactosylceramide + N-Acetyl-D-galactosamine (R03492, EC 3.2.1.52). Catalysed by hexosaminidase: 134830543, Hexo1, 134833809, 134837787.
- trans-3-Chloroacrylic acid <=> trans-3-Chloroallyl aldehyde. trans-3-Chloroallyl aldehyde + H2O <=> trans-3-Chloroacrylic acid + 2 H+ (R05237, EC 1.2.1.3). Catalysed by aldehyde dehydrogenase (NAD+): 134829962, Aldh.
- trans-3-Chloroallyl aldehyde <=> trans-3-Chloro-2-propene-1-ol. trans-3-Chloro-2-propene-1-ol + NAD+ <=> trans-3-Chloroallyl aldehyde + NADH + H+ (R05233, EC 1.1.1.1). Catalysed by S-(hydroxymethyl)glutathione dehydrogenase / alcohol dehydrogenase: Fdh.
- cis-3-Chloroacrylic acid <=> cis-3-Chloroallyl aldehyde. cis-3-Chloroallyl aldehyde + H2O <=> cis-3-Chloroacrylic acid + 2 H+ (R05238, EC 1.2.1.3). Catalysed by aldehyde dehydrogenase (NAD+): 134829962, Aldh.
- cis-3-Chloroallyl aldehyde <=> cis-3-Chloro-2-propene-1-ol. cis-3-Chloro-2-propene-1-ol + NAD+ <=> cis-3-Chloroallyl aldehyde + NADH + H+ (R05234, EC 1.1.1.1). Catalysed by S-(hydroxymethyl)glutathione dehydrogenase / alcohol dehydrogenase: Fdh.
- Chloroacetic acid <=> Chloroacetaldehyde. Chloroacetaldehyde + NAD+ + H2O <=> Chloroacetic acid + NADH + H+ (R05286, EC 1.2.1.3). Catalysed by aldehyde dehydrogenase (NAD+): 134829962, Aldh.
- Reduced riboflavin <=> Riboflavin. Reduced riboflavin + NADP+ <=> Riboflavin + NADPH + H+ (R05707, EC 1.5.1.30). Catalysed by biliverdin reductase / flavin reductase: 134828183.
- 1-Phosphatidyl-1D-myo-inositol 3,5-bisphosphate <=> 1-Phosphatidyl-1D-myo-inositol 3-phosphate. ATP + 1-Phosphatidyl-1D-myo-inositol 3-phosphate <=> ADP + 1-Phosphatidyl-1D-myo-inositol 3,5-bisphosphate (R05802, EC 2.7.1.150). Catalysed by 1-phosphatidylinositol-3-phosphate 5-kinase: fab1 (134832603).
- Forssman antigen <=> Globoside. H2O + Forssman antigen <=> N-Acetyl-D-galactosamine + Globoside (R05966, EC 3.2.1.49). Catalysed by alpha-N-acetylgalactosaminidase: 134829296.
- L-Allothreonine <=> Glycine. L-Allothreonine <=> Glycine + Acetaldehyde (R06171, EC 4.1.2.48). Catalysed by threonine aldolase: 134836080.
- 1-(1-Alkenyl)-sn-glycero-3-phosphoethanolamine <=> O-1-Alk-1-enyl-2-acyl-sn-glycero-3-phosphoethanolamine. O-1-Alk-1-enyl-2-acyl-sn-glycero-3-phosphoethanolamine + H2O <=> 1-(1-Alkenyl)-sn-glycero-3-phosphoethanolamine + Carboxylate (R07379, EC 3.1.1.4). Catalysed by secretory phospholipase A2: 134826962, 134829152, GXIVsPLA2, 134833832, 134838512; calcium-independent phospholipase A2: 134833396, 134838475.
- 9-cis-Retinol <=> 9-cis-Retinal. 9-cis-Retinol + NADP+ <=> 9-cis-Retinal + NADPH + H+ (R08383, EC 1.1.1.-). Catalysed by dehydrogenase/reductase SDR family member 4: 134832874, 134832875; retinol dehydrogenase 12: 134828081, 134831011, 134833965.
- N-Acetyl-D-galactosamine <=> N-Acetyl-alpha-D-galactosamine 1-phosphate. N-Acetyl-D-galactosamine + ATP <=> N-Acetyl-alpha-D-galactosamine 1-phosphate + ADP (R08967, EC 2.7.1.157). Catalysed by N-acetylgalactosamine kinase: Galk (134829353).
- FADH2 <=> FAD. FAD + NADPH + H+ <=> FADH2 + NADP+ (R09520, EC 1.5.1.30). Catalysed by biliverdin reductase / flavin reductase: 134828183.
- Phosphatidylinositol-3,4,5-trisphosphate <=> 1-Phosphatidyl-1D-myo-inositol 3,4-bisphosphate. Phosphatidylinositol-3,4,5-trisphosphate + H2O <=> 1-Phosphatidyl-1D-myo-inositol 3,4-bisphosphate + Orthophosphate (R09827, EC 3.1.3.36). Catalysed by inositol polyphosphate 5-phosphatase INPP5B/F: Ocrl, 134837366; inositol polyphosphate 5-phosphatase INPP5E: INPP5E; synaptojanin: Synj.
- Leukotriene C4 <=> Leukotriene D4. Leukotriene C4 + H2O <=> Leukotriene D4 + L-Glutamate (R09875, EC 3.4.19.14). Catalysed by gamma-glutamyltranspeptidase / glutathione hydrolase / leukotriene-C4 hydrolase: 134833859, 134834663, 134836565.
- 2,3-Epoxymenaquinone <=> Menaquinol. 2,3-Epoxymenaquinone + Gla protein + H2O <=> Menaquinol + Gla protein precursor + CO2 + Oxygen (R09991, EC 4.1.1.90). Catalysed by vitamin K-dependent gamma-carboxylase: 134831422.
- 2,3-Epoxymenaquinone <=> Menaquinone. 2,3-Epoxymenaquinone + Dithiothreitol <=> Menaquinone + Oxidized dithiothreitol + H2O (R09992, EC 1.17.4.4). Catalysed by vitamin-K-epoxide reductase (warfarin-sensitive): Vkor.
- Very-long-chain (3R)-3-hydroxyacyl-CoA <=> Very-long-chain 3-oxoacyl-CoA. Very-long-chain (3R)-3-hydroxyacyl-CoA + NADP+ <=> Very-long-chain 3-oxoacyl-CoA + NADPH + H+ (R10826, EC 1.1.1.330). Catalysed by 17beta-estradiol 17-dehydrogenase / very-long-chain 3-oxoacyl-CoA reductase: 134833565, 134834492, 134834783, 134834874.
- Very-long-chain (3R)-3-hydroxyacyl-CoA <=> Very-long-chain trans-2,3-dehydroacyl-CoA. Very-long-chain (3R)-3-hydroxyacyl-CoA <=> Very-long-chain trans-2,3-dehydroacyl-CoA + H2O (R10827, EC 4.2.1.134). Catalysed by very-long-chain (3R)-3-hydroxyacyl-CoA dehydratase: Hacd1 (134827480), Hacd2 (134834017).
- 1-Phosphatidyl-1D-myo-inositol 3,5-bisphosphate <=> 1-Phosphatidyl-1D-myo-inositol 5-phosphate. 1-Phosphatidyl-1D-myo-inositol 3,5-bisphosphate + H2O <=> 1-Phosphatidyl-1D-myo-inositol 5-phosphate + Orthophosphate (R10928, EC 3.1.3.95). Catalysed by myotubularin-related protein 1/2: mtm (134829603); myotubularin-related protein 6/7/8: Mtmr6 (134830376); myotubularin-related protein 14: EDTP (134830777).
- (S)-2-Aminobutanoate <=> 2-Oxobutanoate. (S)-2-Aminobutanoate + 2-Oxoglutarate <=> 2-Oxobutanoate + L-Glutamate (R10991, EC 2.6.1.42). Catalysed by branched-chain amino acid aminotransferase: Bcat.
- (S)-2-Aminobutanoate <=> 2-Oxobutanoate. L-Alanine + 2-Oxobutanoate <=> Pyruvate + (S)-2-Aminobutanoate (R10992, EC 2.6.1.44). Catalysed by alanine-glyoxylate transaminase / (R)-3-amino-2-methylpropionate-pyruvate transaminase: 134830990.
- (S)-2-Aminobutanoate <=> gamma-L-Glutamyl-L-2-aminobutyrate. ATP + L-Glutamate + (S)-2-Aminobutanoate <=> ADP + Orthophosphate + gamma-L-Glutamyl-L-2-aminobutyrate (R10993, EC 6.3.2.2). Catalysed by glutamate---cysteine ligase catalytic subunit: Gclc; glutamate---cysteine ligase regulatory subunit: Gclm.
- gamma-L-Glutamyl-L-2-aminobutyrate <=> Ophthalmate. ATP + gamma-L-Glutamyl-L-2-aminobutyrate + Glycine <=> ADP + Orthophosphate + Ophthalmate (R10994, EC 6.3.2.3). Catalysed by glutathione synthase: 134827337, 134827545.
- 1-Phosphatidyl-1D-myo-inositol 3,5-bisphosphate <=> 1-Phosphatidyl-1D-myo-inositol 3-phosphate. 1-Phosphatidyl-1D-myo-inositol 3,5-bisphosphate + H2O <=> 1-Phosphatidyl-1D-myo-inositol 3-phosphate + Orthophosphate (R12124, EC 3.1.3.-). Catalysed by phosphatidylinositol 3,5-bisphosphate 5-phosphatase: FIG4 (134833942).
- Polyprenol <=> Dolichol. Dolichol + NADP+ <=> Polyprenol + NADPH + H+ (R12299, EC 1.3.1.94). Catalysed by 3-oxo-5-alpha-steroid 4-dehydrogenase 3 / polyprenol reductase: 134836826.
- Dolichol <=> Dolichyl phosphate. CTP + Dolichol <=> CDP + Dolichyl phosphate (R01018, EC 2.7.1.108). Catalysed by dolichol kinase: Dolk (134827431).
- Dolichal <=> ditrans,polycis-Polyprenal. Dolichal + NADP+ <=> ditrans,polycis-Polyprenal + NADPH + H+ (R13444, EC 1.3.1.94). Catalysed by 3-oxo-5-alpha-steroid 4-dehydrogenase 3 / polyprenol reductase: 134836826.
- C22972 <=> C22966 + Hexadecanoic acid. C22972 + H2O <=> C22966 + Hexadecanoic acid (R12687, EC 3.-.-.-). Catalysed by GPI inositol-deacylase: 134833503.
- C22966 <=> C22967. C22966 + H2O <=> C22967 + Unsaturated fatty acid (R13395, EC 3.1.1.-). Catalysed by post-GPI attachment to proteins factor 3: PGAP3.
- Acyl-[acyl-carrier protein] + Malonyl-[acyl-carrier protein] <=> 3-Oxoacyl-[acyl-carrier protein] + CO2 + Acyl-carrier protein (R02768, EC 2.3.1.179). Catalysed by 3-oxoacyl-[acyl-carrier-protein] synthase II: 134835604.

[Other genes on the map]
- RFeSP (134831028): cytochrome b-c1 complex subunit Rieske, mitochondrial [K00411; EC 7.1.1.8]
- CYTB (87696330): (RefSeq) cytochrome b [K00412]
- Cyt-c1 (134832883): cytochrome c1, heme protein, mitochondrial [K00413]
- UQCR-C2 (134829503): cytochrome b-c1 complex subunit 2, mitochondrial [K00415]
- UQCR-11 (134837976): cytochrome b-c1 complex subunit 6, mitochondrial [K00416]
- UQCR-14 (134830175): cytochrome b-c1 complex subunit 7 [K00417]
- UQCR-Q (134833766): cytochrome b-c1 complex subunit 8 [K00418]
- UQCR-6.4 (134838247): cytochrome b-c1 complex subunit 10 [K00420]
- 134827542: acyl-CoA Delta-9 desaturase-like [K00507; EC 1.14.19.1]
- 134828422: acyl-CoA Delta-9 desaturase-like [K00507; EC 1.14.19.1]
- 134834516: acyl-CoA Delta-9 desaturase [K00507; EC 1.14.19.1]
- 134835310: acyl-CoA Delta-9 desaturase-like [K00507; EC 1.14.19.1]
- 134835331: acyl-CoA Delta12-desaturase-like [K00507; EC 1.14.19.1]
- 134835872: acyl-CoA Delta(11) desaturase-like [K00507; EC 1.14.19.1]
- 134836007: acyl-CoA Delta-9 desaturase [K00507; EC 1.14.19.1]
- 134836137: acyl-CoA Delta-9 desaturase [K00507; EC 1.14.19.1]
- 134837300: acyl-CoA Delta-9 desaturase-like [K00507; EC 1.14.19.1]
- Hsepi (134829369): D-glucuronyl C5-epimerase [K01793; EC 5.1.3.17]
- ATP8 (87696337): (RefSeq) ATP synthase F0 subunit 8 [K02125]
- ATP6 (87696323): (RefSeq) ATP synthase F0 subunit 6 [K02126]
- ATPsynB (134837138): ATP synthase subunit b, mitochondrial [K02127]
- ATPsynC (134835945): ATP synthase lipid-binding protein, mitochondrial [K02128]
- ATPsynE (134828909): ATP synthase subunit e, mitochondrial [K02129]
- ATPsynF (134829711): putative ATP synthase subunit f, mitochondrial [K02130]
- ATPsynCF6 (134834426): ATP synthase-coupling factor 6, mitochondrial [K02131]
- blw (134831999): ATP synthase subunit alpha, mitochondrial [K02132]
- ATPsynbeta (134835126): ATP synthase subunit beta, mitochondrial [K02133; EC 7.1.2.2]
- ATPsyndelta (134834172): ATP synthase subunit delta, mitochondrial [K02134]
- ATPsyngamma (134829859): ATP synthase subunit gamma, mitochondrial [K02136]
- ATPsynO (134827286): ATP synthase subunit O, mitochondrial [K02137]
- ATPsynD (134831477): ATP synthase subunit d, mitochondrial [K02138]
- ATPsynG (134832923): ATP synthase subunit g, mitochondrial [K02140]
- VhaSFD (134829688): V-type proton ATPase subunit H isoform X1 [K02144]
- 134827204: V-type proton ATPase catalytic subunit [K02145; EC 7.1.2.2]
- VhaAC39-1 (134835845): V-type proton ATPase subunit d [K02146]
- Vha55 (134836035): V-type proton ATPase subunit [K02147]
- Vha44 (134832931): V-type proton ATPase subunit [K02148]
- A1BG (1): V-type H+-transporting ATPase subunit D [K02149]
- 134828783: V-type proton ATPase subunit [K02149]
- Vha26 (134827702): V-type proton ATPase subunit E [K02150]
- Vha14-1 (134833934): V-type proton ATPase subunit F 1 [K02151]
- Vha13 (134830071): V-type proton ATPase subunit G [K02152]
- 134838100: V-type proton ATPase subunit e-like [K02153]
- 134838114: V-type proton ATPase subunit e-like [K02153]
- 134834303: V-type proton ATPase 116 kDa subunit a 1-like [K02154]
- Vha100-1 (134835620): V-type proton ATPase 116 kDa subunit a 1 isoform X1 [K02154]
- 134835973: V-type proton ATPase 116 kDa subunit a1-like isoform X1 [K02154]
- Vha16-1 (134838440): V-type proton ATPase 16 kDa proteolipid subunit c [K02155]
- COX1 (87696335): (RefSeq) cytochrome c oxidase subunit I [K02256; EC 7.1.1.9]
- Cox11 (134836893): cytochrome c oxidase assembly protein COX11, mitochondrial [K02258]
- COX2 (87696336): (RefSeq) cytochrome c oxidase subunit II [K02261]
- COX3 (87696324): (RefSeq) cytochrome c oxidase subunit III [K02262]
- 134832687: cytochrome c oxidase subunit 4 isoform 1, mitochondrial-like [K02263]
- COX5A (134827262): cytochrome c oxidase subunit 5A, mitochondrial [K02264]
- 134836520: cytochrome c oxidase subunit 5B, mitochondrial-like [K02265]
- levy (134836030): cytochrome c oxidase subunit 6A2, mitochondrial [K02266]
- 134831491: cytochrome c oxidase subunit 6C-like [K02268]
- Oscillin (134830167): glucosamine-6-phosphate isomerase isoform X1 [K02564; EC 3.5.99.6]
- sfl (134836914): bifunctional heparan sulfate N-deacetylase/N-sulfotransferase [K02577; EC 3.5.1.-, 2.8.2.8]
- 134832352: acetyl-coenzyme [K03372; EC 2.3.1.-]
- VhaPPA1-1 (134829408): V-type proton ATPase 21 kDa proteolipid subunit c'' [K03661]
- 134829656: uncharacterized protein LOC134829656 isoform X1 [K03662]
- VhaAC45 (134834726): V-type proton ATPase subunit S1 isoform X1 [K03662]
- ND-18 (134830774): NADH dehydrogenase [ubiquinone] iron-sulfur protein 4, mitochondrial [K03937]
- 134831154: NADH dehydrogenase [ubiquinone] iron-sulfur protein 5-like [K03938]
- 134836381: NADH dehydrogenase [ubiquinone] iron-sulfur protein 5-like [K03938]
- ND-13A (134829509): NADH dehydrogenase [ubiquinone] iron-sulfur protein 6, mitochondrial [K03939]
- ND-B8 (134827418): NADH dehydrogenase [ubiquinone] 1 alpha subcomplex subunit 2 [K03946]
- ND-MLRQ (134834038): cytochrome c oxidase subunit NDUFA4 [K03948]
- ND-13B (134830494): NADH dehydrogenase [ubiquinone] 1 alpha subcomplex subunit 5 [K03949]
- ND-B14 (134828628): NADH dehydrogenase [ubiquinone] 1 alpha subcomplex subunit 6 [K03950]
- ND-B14.5A (134838275): NADH dehydrogenase [ubiquinone] 1 alpha subcomplex subunit 7 [K03951]
- ND-19 (134830512): NADH dehydrogenase [ubiquinone] 1 alpha subcomplex subunit 8 [K03952]
- ND-39 (134838492): NADH dehydrogenase [ubiquinone] 1 alpha subcomplex subunit 9, mitochondrial [K03953]
- ND-42 (134829895): NADH dehydrogenase [ubiquinone] 1 alpha subcomplex subunit 10, mitochondrial [K03954]
- ND-ACP (134829443): acyl carrier protein, mitochondrial isoform X1 [K03955]
- ND-B14.7 (134838509): NADH dehydrogenase [ubiquinone] 1 alpha subcomplex subunit 11 [K03956]
- 134833190: uncharacterized protein LOC134833190 [K03958]
- 134833191: uncharacterized protein LOC134833191 [K03958]
- ND-B12 (134836920): NADH dehydrogenase [ubiquinone] 1 beta subcomplex subunit 3 [K03959]
- ND-B15 (134827843): uncharacterized protein LOC134827843 [K03960]
- ND-SGDH (134829890): NADH dehydrogenase [ubiquinone] 1 beta subcomplex subunit 5, mitochondrial [K03961]
- ND-B17 (134830437): uncharacterized protein LOC134830437 [K03962]
- ND-B18 (134830116): NADH dehydrogenase [ubiquinone] 1 beta subcomplex subunit 7 [K03963]
- ND-ASHI (134828030): NADH dehydrogenase [ubiquinone] 1 beta subcomplex subunit 8, mitochondrial [K03964]
- ND-B22 (134829502): NADH dehydrogenase [ubiquinone] 1 beta subcomplex subunit 9 [K03965]
- ND-PDSW (134831186): NADH dehydrogenase [ubiquinone] 1 beta subcomplex subunit 10 [K03966]
- ND-B14.5B (134836133): NADH dehydrogenase [ubiquinone] 1 subunit C2 [K03968]
- GAA1 (134830441): glycosylphosphatidylinositol anchor attachment 1 protein [K05289]
- PIG-K (134831129): putative GPI-anchor transamidase [K05290]
- 134836056: GPI transamidase component PIG-S-like isoform X1 [K05291]
- PIG-T (134835816): GPI transamidase component PIG-T [K05292]
- PIG-U (134831243): phosphatidylinositol glycan anchor biosynthesis class U protein [K05293]
- 134830766: cytochrome c [K08738]
- 134833811: cytochrome c [K08738]
- NP15.6 (134827311): NADH dehydrogenase [ubiquinone] 1 beta subcomplex subunit 11, mitochondrial [K11351]
- ND-B17.2 (134830619): probable NADH dehydrogenase [ubiquinone] 1 alpha subcomplex subunit 12 [K11352]
- ND-B16.6 (134834004): NADH dehydrogenase [ubiquinone] 1 alpha subcomplex subunit 13 [K11353]
- 134832553: cytochrome P450 307a1-like [K14939]
- 134833540: cytochrome P450 307a1-like [K14939]
- Pfrx (134833610): 6-phosphofructo-2-kinase/fructose-2, 6-bisphosphatase [K19029; EC 2.7.1.105, 3.1.3.46]
- Tdc2 (134829342): tyrosine decarboxylase [K22329; EC 4.1.1.25]
- Tdc1 (134830538): aromatic-L-amino-acid decarboxylase [K22329; EC 4.1.1.25]

[Modules complete in this genome]
- Serine biosynthesis, glycerate-3P => serine (M00020)
- GABA (gamma-Aminobutyrate) shunt (M00027)
- C10-C20 isoprenoid biosynthesis, non-plant eukaryotes (M00367)
- Methionine degradation (M00035)
- Ubiquinone biosynthesis, eukaryotes, 4-hydroxybenzoate + polyprenyl-PP => ubiquinone (M00128)
- Pyrimidine degradation, uracil => beta-alanine, thymine => 3-aminoisobutanoate (M00046)
- De novo purine biosynthesis, PRPP + glutamine => IMP (M00048)
- Adenine ribonucleotide biosynthesis, IMP => ADP,ATP (M00049)
- Guanine ribonucleotide biosynthesis, IMP => GDP,GTP (M00050)
- Pyrimidine ribonucleotide biosynthesis, UMP => UDP/UTP,CDP/CTP (M00052)
- Inositol phosphate metabolism, PI=> PIP2 => Ins(1,4,5)P3 => Ins(1,3,4,5)P4 (M00130)
- Inositol phosphate metabolism, Ins(1,3,4,5)P4 => Ins(1,3,4)P3 => myo-inositol (M00131)
- Polyamine biosynthesis, arginine => ornithine => putrescine (M00134)
- Deoxyribonucleotide biosynthesis, ADP/GDP/CDP/UDP => dATP/dGTP/dCTP/dUTP (M00053)
- Methionine salvage pathway (M00034)
- Leucine degradation, leucine => acetoacetate + acetyl-CoA (M00036)
- beta-Oxidation, acyl-CoA synthesis (M00086)
- GABA biosynthesis, eukaryotes, putrescine => GABA (M00135)
- C1-unit interconversion, eukaryotes (M00141)
- NADH:ubiquinone oxidoreductase, mitochondria (M00142)
- N-glycan precursor biosynthesis (M00055)
- Glycosaminoglycan biosynthesis, linkage tetrasaccharide (M00057)
- Glycosaminoglycan biosynthesis, heparan sulfate backbone (M00059)
- Cysteine biosynthesis, homocysteine + serine => cysteine (M00338)
- Tyrosine degradation, tyrosine => homogentisate (M00044)
- NADH dehydrogenase (ubiquinone) Fe-S protein/flavoprotein complex, mitochondria (M00143)
- Succinate dehydrogenase (ubiquinone) (M00148)
- Citrate cycle, first carbon oxidation, oxaloacetate => 2-oxoglutarate (M00010)
- Citrate cycle, second carbon oxidation, 2-oxoglutarate => oxaloacetate (M00011)
- Glycolysis, core module involving three-carbon compounds (M00002)
- Gluconeogenesis, oxaloacetate => fructose-6P (M00003)
- Pentose phosphate pathway (Pentose phosphate cycle) (M00004)
- PRPP biosynthesis, ribose-5P => PRPP (M00005)
- Pentose phosphate pathway, oxidative phase, glucose-6P => ribulose-5P (M00006)
- Glycolysis (Embden-Meyerhof pathway), glucose => pyruvate (M00001)
- Glutathione biosynthesis, glutamate => glutathione (M00118)
- Fatty acid elongation in endoplasmic reticulum (M00415)
- Pentose phosphate pathway, non-oxidative phase, fructose-6P => ribose-5P (M00007)
- Citrate cycle (TCA cycle, Krebs cycle) (M00009)
- Malonate semialdehyde pathway, propanoyl-CoA => acetyl-CoA (M00013)
- Glucuronate pathway (uronate pathway) (M00014)
- Proline biosynthesis, glutamate => proline (M00015)
- Coenzyme A biosynthesis, pantothenate => CoA (M00120)
- C5 isoprenoid biosynthesis, mevalonate pathway (M00095)
- Acylglycerol degradation (M00098)
- Sphingosine biosynthesis (M00099)
- Sphingosine degradation (M00100)
- Cytochrome bc1 complex respiratory unit (M00151)
- UDP-Glc biosynthesis, Glc => UDP-Glc (M00549)
- Glycine cleavage system (M00621)
- Galactose degradation, Leloir pathway, galactose => alpha-D-glucose-1P (M00632)
- UDP-Gal biosynthesis, Gal => UDP-Gal (M00554)
- N-glycosylation by oligosaccharyltransferase (M00072)
- N-glycan precursor trimming (M00073)
- Dermatan sulfate degradation (M00076)
- V-type ATPase, eukaryotes (M00160)
- Fatty acid biosynthesis, initiation (M00082)
- Fatty acid biosynthesis, elongation (M00083)
- Pyruvate oxidation, pyruvate => acetyl-CoA (M00307)
- Fatty acid elongation in mitochondria (M00085)
- beta-Oxidation (M00087)
- Triacylglycerol biosynthesis (M00089)
- Phosphatidylethanolamine (PE) biosynthesis, ethanolamine => PE (M00092)
- Ceramide biosynthesis (M00094)
- Heme biosynthesis, animals and fungi, glycine => heme (M00868)
- Tetrahydrobiopterin biosynthesis, GTP => BH4 (M00842)
- Glycogen degradation, glycogen => glucose-6P (M00855)
- Lipoic acid biosynthesis, eukaryotes, octanoyl-ACP => dihydrolipoyl-H (M00882)
- Lipoic acid biosynthesis, animals and bacteria, octanoyl-ACP => dihydrolipoyl-H => dihydrolipoyl-E2 (M00883)
- UDP-GlcNAc biosynthesis, eukaryotes, Fru-6P => UDP-GlcNAc (M00892)
- Pyrimidine deoxyribonucleotide biosynthesis, UDP => dTTP (M00938)
- Proline degradation, proline => glutamate (M00970)
- Proline metabolism (M00972)
- Guanine ribonucleotide degradation, GMP => Urate (M00959)
- Adenine ribonucleotide degradation, AMP => Urate (M00958)
- GDP-L-Fuc biosynthesis, GDP-Man => GDP-L-Fuc (M01016)
- GPI-anchor remodeling (M00983)
- Molting hormone biosynthesis, insects, 2,22,25-trideoxyecdysone => ecdysone => 20-hydroxyecdysone (M01013)
- UDP-GlcNAc biosynthesis, GlcNAc => UDP-GlcNAc (M01003)
- GDP-Man biosynthesis, Man => GDP-Man (M01015)
- Juvenile hormone biosynthesis, insects, farnesyl-PP => juvenile hormone III (M01047)
- GDP-Man biosynthesis, Fru-6P => GDP-Man (M01000)
